JCVI (tomstoten/bionetwork_project): Histidine metabolism
Organism: an organism or community that the file does not name
5 reactions.
The model file names no subsystems; reactions are grouped by the subsystem or pathway that their identifiers have in BiGG, VMH, KEGG or MetaCyc, so a group may be only a fragment of its pathway.

1. 1-(5-phospho-D-ribosyl)-AMP 1,6-hydrolase, EC 3.5.4.19
   H2O + Phosphoribosyl-AMP ⇌ phosphoribosylformiminoaicar-phosphate  (cytosol)

2. N-(5'-Phospho-D-Ribosylformimino)-5-Amino-1- (5''-Phospho-D-Ribosyl)-4-Imidazolecarboxamide Ketol-Isomerase, EC 5.3.1.16
   phosphoribosylformiminoaicar-phosphate ⇌ phosphoribulosylformimino-AICAR-phosphate  (cytosol)

3. Imidazole-glycerol-3-phosphate synthase, EC 2.4.2.-, 4.1.3.-, 4.3.2.10
   phosphoribulosylformimino-AICAR-phosphate + L-Glutamine → L-Glutamate + H+ + D-erythro-imidazol-glycerol-phosphate + AICAR  (cytosol)

4. D-erythro-1-(Imidazol-4-yl)glycerol 3-phosphate hydro-lyase, EC 4.2.1.19
   D-erythro-imidazol-glycerol-phosphate → H2O + imidazole acetol-phosphate  (cytosol)

5. L-Histidine Carboxy-Lyase (Histamine-Forming), EC 4.1.1.22, 4.1.1.28
   H+ + L-Histidine → Histamine + CO2  (cytosol)